Model Exported from COBRA Toolbox (emilpaulitz/PCM): MetaCyc:S-methyl-5-thio-alpha-D-ribose 1-phosphate degradation I
Organism: an organism or community that the file does not name
4 reactions and 7 genes.

1. S-methyl-5-thio-D-ribulose-1-phosphate hydro-lyase, EC 4.2.1.109
   S-Methyl-5-thio-D-ribulose 1-phosphate → H2O, water + 2,3-Diketo-5-methylthiopentyl-1-phosphate  (chloroplast)
   Genes: KAF6260595.1 or KAF8058093.1
   Note: Evidence and GPR from Uniprot or BRENDA

2. 2-oxoglutaramate amidohydrolase, EC 3.5.1.111, 3.5.1.3
   H2O, water + 2-Oxoglutaramate → Ammonia + alpha-Ketoglutarate, 2-Oxoglutarate + H+, proton  (chloroplast)
   Genes: LOC101246455 or lcl_NC_015444.3_prot_XP_004243725.1_1013
   Note: Imported from aragem model, gpr from Uniprot

3. 2-hydroxy-5-(methylthio)-3-oxopent-1-enyl phosphate phosphohydrolase, EC 3.1.3.77, 3.1.3.87
   H2O, water + 2-Hydroxy-3-keto-5-methylthiopentenyl-1-phosphate → Orthophosphate + 2 H+, proton + 1,2-Dihydroxy-5-(methylthio)pent-1-en-3-one  (chloroplast)
   Genes: Potri.011G118132 or Potri.011G118066 or Potri.001G399000
   Note: Evidence and GPR from Uniprot or BRENDA

4. 2,3-diketo-5-methylthiopentyl-1-phosphate keto---enol-isomerase, EC 3.1.3.77, 5.3.2.5
   2,3-Diketo-5-methylthiopentyl-1-phosphate → 2-Hydroxy-3-keto-5-methylthiopentenyl-1-phosphate  (chloroplast)
   Genes: Potri.011G118132 or Potri.011G118066 or Potri.001G399000
   Note: Evidence and GPR from Uniprot or BRENDA